Glycerophospholipid metabolism in an organism or community that the file does not name
Subsystem of Generated by getModelFromHomology using iCre (pramotec/GSMN_chlamy), a genome-scale metabolic model of an organism or community that the file does not name. It holds 74 reactions and 60 genes.

reaction | equation | compartment | EC | gene rule | PMID
CDP-diacylglycerol synthetase (18:1(11Z)/16:0) | CTP + 3 H+ + 1-(11Z)-octadecenoyl,2-hexadecanoyl-sn-glycerol 3-phosphate -> CDP-1-(9Z)-octadecenoyl,2-hexadecanoyl-sn-glycerol + Diphosphate | cytosol | - | g9748.t1 or g816.t1 | -
CDP-diacylglycerol: myo-inositol 3-phosphatidyltransferase (18:1(11Z)/16:0) | CDP-1-(9Z)-octadecenoyl,2-hexadecanoyl-sn-glycerol + myo-Inositol -> CMP + 2 H+ + 1-Phosphatidyl-D-myo-inositol (1-(11Z)-octadecenoyl,2-hexadecanoyl, 18:1(11Z)/16:0) | cytosol | - | g3185.t1 | -
phosphatidylglycerolphosphate synthase (18:1(11Z)/16:0) | CDP-1-(9Z)-octadecenoyl,2-hexadecanoyl-sn-glycerol + Glycerol 3-phosphate -> CMP + Phosphatidylglycerophosphate (1-(11Z)-octadecenoyl,2-hexadecanoyl, 18:1(11Z)/16:0) | cytosol | - | g11429.t1 or g4562.t1 or g3782.t1 or g11429.t1 or g4562.t1 | -
phosphatidylglycerol phosphate phosphatase (18:1(11Z)/16:0) | H2O + Phosphatidylglycerophosphate (1-(11Z)-octadecenoyl,2-hexadecanoyl, 18:1(11Z)/16:0) -> 2 H+ + Phosphatidylglycerol (1-(11Z)-octadecenoyl,2-hexadecanoyl, 18:1(11Z)/16:0) + Phosphate | cytosol | - | - | -
CDP-diacylglycerol synthetase (18:1(11Z)/16:0), chloroplast | CTP + 2 H+ + 1-(11Z)-octadecenoyl,2-hexadecanoyl-sn-glycerol 3-phosphate -> CDP-1-(9Z)-octadecenoyl,2-hexadecanoyl-sn-glycerol + Diphosphate | chloroplast | - | g9748.t1 or g816.t1 | -
phosphatidylglycerolphosphate synthase (18:1(11Z)/16:0), chloroplast | CDP-1-(9Z)-octadecenoyl,2-hexadecanoyl-sn-glycerol + Glycerol 3-phosphate -> CMP + Phosphatidylglycerophosphate (1-(11Z)-octadecenoyl,2-hexadecanoyl, 18:1(11Z)/16:0) | chloroplast | - | g11429.t1 or g4562.t1 or g3782.t1 or g11429.t1 or g4562.t1 | -
phosphatidylglycerol phosphate phosphatase (18:1(11Z)/16:0), chloroplast | H2O + Phosphatidylglycerophosphate (1-(11Z)-octadecenoyl,2-hexadecanoyl, 18:1(11Z)/16:0) -> 2 H+ + Phosphatidylglycerol (1-(11Z)-octadecenoyl,2-hexadecanoyl, 18:1(11Z)/16:0) + Phosphate | chloroplast | - | - | -
phosphatidylglycerol palmitate-delta3t-desaturase (18:1(11Z)/16:1(3E)) | Oxidized ferredoxin + 4 NADPH + O2 + Phosphatidylglycerol (1-(11Z)-octadecenoyl,2-hexadecanoyl, 18:1(11Z)/16:0) -> Reduced ferredoxin + 2 H2O + 4 NADP+ + Phosphatidylglycerol (1-(11Z)-octadecenoyl,2-(3E)-hexadecenoyl, 18:1(11Z)/16:1(3E)) | chloroplast | - | g832.t1 or g1357.t1 or g6355.t1 or g832.t1 or g10393.t1 or g6176.t1 or g6355.t1 or g3664.t1 or g3664.t1 | -
CDP-diacylglycerol synthetase (18:1(9Z)/16:0) | CTP + 3 H+ + 1-(9Z)-octadecenoyl,2-hexadecanoyl-sn-glycerol 3-phosphate -> CDP-1-(11Z)-octadecenoyl,2-hexadecanoyl-sn-glycerol + Diphosphate | cytosol | - | g9748.t1 or g816.t1 | -
CDP-diacylglycerol: myo-inositol 3-phosphatidyltransferase (18:1(9Z)/16:0) | CDP-1-(11Z)-octadecenoyl,2-hexadecanoyl-sn-glycerol + myo-Inositol -> CMP + 2 H+ + 1-Phosphatidyl-D-myo-inositol (1-(9Z)-octadecenoyl,2-hexadecanoyl, 18:1(9Z)/16:0) | cytosol | - | g3185.t1 | -
phosphatidylglycerolphosphate synthase (18:1(9Z)/16:0) | CDP-1-(11Z)-octadecenoyl,2-hexadecanoyl-sn-glycerol + Glycerol 3-phosphate -> CMP + Phosphatidylglycerophosphate (1-(9Z)-octadecenoyl,2-hexadecanoyl, 18:1(9Z)/16:0) | cytosol | - | g11429.t1 or g4562.t1 or g3782.t1 or g11429.t1 or g4562.t1 | -
phosphatidylglycerol phosphate phosphatase (18:1(9Z)/16:0) | H2O + Phosphatidylglycerophosphate (1-(9Z)-octadecenoyl,2-hexadecanoyl, 18:1(9Z)/16:0) -> 2 H+ + Phosphatidylglycerol (1-(9Z)-octadecenoyl,2-hexadecanoyl, 18:1(9Z)/16:0) + Phosphate | cytosol | - | - | -
CDP-diacylglycerol synthetase (18:1(9Z)/16:0), chloroplast | CTP + 2 H+ + 1-(9Z)-octadecenoyl,2-hexadecanoyl-sn-glycerol 3-phosphate -> CDP-1-(11Z)-octadecenoyl,2-hexadecanoyl-sn-glycerol + Diphosphate | chloroplast | - | g9748.t1 or g816.t1 | -
phosphatidylglycerolphosphate synthase (18:1(9Z)/16:0), chloroplast | CDP-1-(11Z)-octadecenoyl,2-hexadecanoyl-sn-glycerol + Glycerol 3-phosphate -> CMP + Phosphatidylglycerophosphate (1-(9Z)-octadecenoyl,2-hexadecanoyl, 18:1(9Z)/16:0) | chloroplast | - | g11429.t1 or g4562.t1 or g3782.t1 or g11429.t1 or g4562.t1 | -
phosphatidylglycerol phosphate phosphatase (18:1(9Z)/16:0), chloroplast | H2O + Phosphatidylglycerophosphate (1-(9Z)-octadecenoyl,2-hexadecanoyl, 18:1(9Z)/16:0) -> 2 H+ + Phosphatidylglycerol (1-(9Z)-octadecenoyl,2-hexadecanoyl, 18:1(9Z)/16:0) + Phosphate | chloroplast | - | - | -
phosphatidylglycerol palmitate-delta3t-desaturase (18:1(9Z)/16:1(3E)) | Oxidized ferredoxin + 4 NADPH + O2 + Phosphatidylglycerol (1-(9Z)-octadecenoyl,2-hexadecanoyl, 18:1(9Z)/16:0) -> Reduced ferredoxin + 2 H2O + 4 NADP+ + Phosphatidylglycerol (1-(9Z)-octadecenoyl,2-(3E)-hexadecenoyl, 18:1(9Z)/16:1(3E)) | chloroplast | - | g832.t1 or g1357.t1 or g6355.t1 or g832.t1 or g10393.t1 or g6176.t1 or g6355.t1 or g3664.t1 or g3664.t1 | -
omega-6 desaturase (18:2(9Z,12Z)/16:0) (PG) | Oxidized ferredoxin + 4 NADPH + O2 + Phosphatidylglycerol (1-(9Z)-octadecenoyl,2-hexadecanoyl, 18:1(9Z)/16:0) -> Reduced ferredoxin + 2 H2O + 4 NADP+ + Phosphatidylglycerol (1-(9Z,12Z)-octadecadienoyl,2-hexadecanoyl, 18:2(9Z,12Z)/16:0) | chloroplast | - | g7404.t1 and (g832.t1 or (g1357.t1 or g6355.t1 or g832.t1) or g10393.t1 or (g6176.t1 or g6355.t1) or (g3664.t1 or g3664.t1)) | -
phosphatidylglycerol palmitate-delta3t-desaturase (18:2(9Z,12Z)/16:1(3E)) | Oxidized ferredoxin + 4 NADPH + O2 + Phosphatidylglycerol (1-(9Z,12Z)-octadecadienoyl,2-hexadecanoyl, 18:2(9Z,12Z)/16:0) -> Reduced ferredoxin + 2 H2O + 4 NADP+ + Phosphatidylglycerol (1-(9Z,12Z)-octadecadienoyl,2-(3E)-hexadecenoyl, 18:2(9Z,12Z)/16:1(3E)) | chloroplast | - | g832.t1 or g1357.t1 or g6355.t1 or g832.t1 or g10393.t1 or g6176.t1 or g6355.t1 or g3664.t1 or g3664.t1 | -
omega-3 desaturase (18:3(9Z,12Z,15Z)/16:0) (PG) | Oxidized ferredoxin + 4 NADPH + O2 + Phosphatidylglycerol (1-(9Z,12Z)-octadecadienoyl,2-hexadecanoyl, 18:2(9Z,12Z)/16:0) -> Reduced ferredoxin + 2 H2O + 4 NADP+ + Phosphatidylglycerol (1-(9Z,12Z,15Z)-octadecatrienoyl,2-hexadecanoyl, 18:3(9Z,12Z,15Z)/16:0) | chloroplast | - | g6057.t1 and (g832.t1 or (g1357.t1 or g6355.t1 or g832.t1) or g10393.t1 or (g6176.t1 or g6355.t1) or (g3664.t1 or g3664.t1)) | -
phosphatidylglycerol palmitate-delta3t-desaturase (18:3(9Z,12Z,15Z)/16:1(3E)) | Oxidized ferredoxin + 4 NADPH + O2 + Phosphatidylglycerol (1-(9Z,12Z,15Z)-octadecatrienoyl,2-hexadecanoyl, 18:3(9Z,12Z,15Z)/16:0) -> Reduced ferredoxin + 2 H2O + 4 NADP+ + Phosphatidylglycerol (1-(9Z,12Z,15Z)-octadecatrienoyl,2-(3E)-hexadecenoyl, 18:3(9Z,12Z,15Z)/16:1(3E)) | chloroplast | - | g832.t1 or g1357.t1 or g6355.t1 or g832.t1 or g10393.t1 or g6176.t1 or g6355.t1 or g3664.t1 or g3664.t1 | -
ATP:glycerone phosphotransferase | ATP + Dihydroxyacetone -> ADP + Dihydroxyacetone phosphate + H+ | cytosol | 2.7.1.121 | g7759.t1 | -
glycerol-3-phosphate dehydrogenase (FAD) | Dihydroxyacetone phosphate + FADH2 -> FAD + Glycerol 3-phosphate | cytosol | - | g6588.t1 | -
glycerol-3-phosphate dehydrogenase (NAD) | Dihydroxyacetone phosphate + H+ + NADH <-> Glycerol 3-phosphate + NAD+ | chloroplast | 1.1.1.8, 1.1.1.94 | g12311.t1 or g14226.t1 or g18146.t1 or g7678.t1 or g7826.t1 or g9913.t1 or g12311.t1 or g14226.t1 or g18146.t1 or g7678.t1 or g7826.t1 or g9913.t1 or g12311.t1 or g14226.t1 or g18146.t1 or g7678.t1 or g7826.t1 or g9913.t1 or g12311.t1 or g14226.t1 or g18146.t1 or g7678.t1 or g7826.t1 or g9913.t1 or g5019.t1 or g5151.t1 or g9162.t1 | -
glycerol-3-phosphate dehydrogenase [NAD(P)] | Dihydroxyacetone phosphate + H+ + NADPH <-> Glycerol 3-phosphate + NADP+ | chloroplast | 1.1.1.94 | g5019.t1 or g5151.t1 or g9162.t1 or g5019.t1 or g5151.t1 or g9162.t1 | -
serine decarboxylase | H+ + L-Serine -> CO2 + Ethanolamine | cytosol | 4.1.1 | g4652.t1 | -
ethanolamine kinase | ATP + Ethanolamine -> ADP + Ethanolamine phosphate + H+ | cytosol | 2.7.1.82 | g6151.t1 or g6151.t1 | -
CTP: phosphatidylethanolamine cytidylyltransferase | CTP + Ethanolamine phosphate + H+ -> CDPethanolamine + Diphosphate | cytosol | 2.7.7.14 | g443.t1 | -
CDP-ethanolamine: diacylglycerol ethanolamine phosphotransferase (18:0/18:1(9Z)) | 1,2-Diacyl-sn-glycerol (1-octadecanoyl,2-(9Z)-octadecenoyl, 18:0/18:1(9Z)) + CDPethanolamine -> CMP + H+ + phosphatidylethanolamine (18:0/18:1(9Z)) | cytosol | - | g433.t1 | -
phospholipase A2 (18:0/18:1(9Z)) | H2O + phosphatidylethanolamine (18:0/18:1(9Z)) -> 1-Acyl-sn-glycero-3-phosphoethanolamine (18:0) + H+ + octadecenoate (18:1(9Z)) | cytosol | - | OLD_iCre_Cre02.g095000.t1.2 or g10618.t1 or g11072.t1 or g11688.t1 or g11826.t1 or g127.t1 or g2440.t1 or g6011.t1 or g633.t1 or g6951.t1 | -
1-acylglycerophosphoethanolamine O-acyltransferase (18:0/18:1(9Z)) | 1-Acyl-sn-glycero-3-phosphoethanolamine (18:0) + (9Z)-octadecenoyl-coa -> CoA + phosphatidylethanolamine (18:0/18:1(9Z)) | cytosol | - | g13926.t1 or g2579.t1 or g11166.t1 or g17728.t1 or g18436.t1 or g5217.t1 or g9368.t1 or g5217.t1 or g9368.t1 | -
phospholipase D (18:0/18:1(9Z)) | H2O + phosphatidylethanolamine (18:0/18:1(9Z)) -> Ethanolamine + H+ + 1-octadecanoyl,2-(9Z)-octadecenoyl-sn-glycerol 3-phosphate | cytosol | - | g476.t1 | -
1-acylglycerophosphoethanolamine O-acyltransferase (18:0/18:2(9Z,12Z)) | 1-Acyl-sn-glycero-3-phosphoethanolamine (18:0) + linoleic coenzyme A -> CoA + phosphatidylethanolamine (18:0/18:2(9Z,12Z)) | cytosol | - | g13926.t1 or g2579.t1 or g11166.t1 or g17728.t1 or g18436.t1 or g5217.t1 or g9368.t1 or g5217.t1 or g9368.t1 | -
phospholipase A2 (18:0/18:2(9Z,12Z)) | H2O + phosphatidylethanolamine (18:0/18:2(9Z,12Z)) -> 1-Acyl-sn-glycero-3-phosphoethanolamine (18:0) + H+ + linoleic acid (all cis C18:2) n-6 | cytosol | - | OLD_iCre_Cre02.g095000.t1.2 or g10618.t1 or g11072.t1 or g11688.t1 or g11826.t1 or g127.t1 or g2440.t1 or g6011.t1 or g633.t1 or g6951.t1 | -
1-acylglycerophosphoethanolamine O-acyltransferase (18:0/18:3(5Z,12Z,15Z)) | 1-Acyl-sn-glycero-3-phosphoethanolamine (18:0) + pinolenyl-coa -> CoA + phosphatidylethanolamine (18:0/18:3(5Z,9Z,12Z)) | cytosol | - | g13926.t1 or g2579.t1 or g11166.t1 or g17728.t1 or g18436.t1 or g5217.t1 or g9368.t1 or g5217.t1 or g9368.t1 | -
phospholipase A2 (18:0/18:3(5Z,12Z,15Z)) | H2O + phosphatidylethanolamine (18:0/18:3(5Z,9Z,12Z)) -> 1-Acyl-sn-glycero-3-phosphoethanolamine (18:0) + H+ + pinolenic acid (18:3(5Z,9Z,12Z)) | cytosol | - | OLD_iCre_Cre02.g095000.t1.2 or g10618.t1 or g11072.t1 or g11688.t1 or g11826.t1 or g127.t1 or g2440.t1 or g6011.t1 or g633.t1 or g6951.t1 | -
1-acylglycerophosphoethanolamine O-acyltransferase (18:0/18:4(5Z,9Z,12Z,15Z)) | 1-Acyl-sn-glycero-3-phosphoethanolamine (18:0) + coniferonyl-coa -> CoA + phosphatidylethanolamine (18:0/18:4(5Z,9Z,12Z,15Z)) | cytosol | - | g13926.t1 or g2579.t1 or g11166.t1 or g17728.t1 or g18436.t1 or g5217.t1 or g9368.t1 or g5217.t1 or g9368.t1 | -
phospholipase A2 (18:0/18:4(5Z,9Z,12Z,15Z)) | H2O + phosphatidylethanolamine (18:0/18:4(5Z,9Z,12Z,15Z)) -> 1-Acyl-sn-glycero-3-phosphoethanolamine (18:0) + coniferonic acid (18:4(5Z,9Z,12Z,15Z)) | cytosol | - | OLD_iCre_Cre02.g095000.t1.2 or g10618.t1 or g11072.t1 or g11688.t1 or g11826.t1 or g127.t1 or g2440.t1 or g6011.t1 or g633.t1 or g6951.t1 | -
lysophospholipase (18:0) | 1-Acyl-sn-glycero-3-phosphoethanolamine (18:0) + H2O -> sn-Glycero-3-phosphoethanolamine + H+ + octadecanoate (n-C18:0) | cytosol | - | g14169.t1 or g14385.t1 or g15065.t1 or g17712.t1 or g3329.t1 or g10618.t1 or g11072.t1 or g11688.t1 or g11826.t1 or g127.t1 or g2440.t1 or g6011.t1 or g633.t1 or g6951.t1 | -
glycerophosphodiester phosphodiesterase | sn-Glycero-3-phosphoethanolamine + H2O -> Ethanolamine + Glycerol 3-phosphate + H+ | cytosol | 3.1.4.2, 3.1.4.46 | g13649.t1 or g13650.t1 or g14785.t1 or g17622.t1 or g2659.t1 or g5222.t1 or g13649.t1 or g13650.t1 or g14054.t1 or g14785.t1 or g17622.t1 or g2659.t1 or g5222.t1 or g13649.t1 or g13650.t1 or g14054.t1 or g14785.t1 or g17622.t1 or g2659.t1 or g12918.t1 | -
phospholipase D (18:0/18:4(5Z,9Z,12Z,15Z)) | H2O + phosphatidylethanolamine (18:0/18:4(5Z,9Z,12Z,15Z)) -> Ethanolamine + H+ + 1-octadecanoyl,2-(5Z,9Z,12Z,15Z)-octadecatetraenoyl-sn-glycerol 3-phosphate | cytosol | - | g476.t1 | -
phospholipase D (18:0/18:3(5Z,12Z,15Z)) | H2O + phosphatidylethanolamine (18:0/18:3(5Z,9Z,12Z)) -> Ethanolamine + H+ + 1-octadecanoyl,2-(5Z,9Z,12Z)-octadecatrienoyl-sn-glycerol 3-phosphate | cytosol | - | g476.t1 | -
phospholipase D (18:0/18:2(9Z,12Z)) | H2O + phosphatidylethanolamine (18:0/18:2(9Z,12Z)) -> Ethanolamine + H+ + 1-octadecanoyl,2-(9Z,12Z)-octadecadienoyl-sn-glycerol 3-phosphate | cytosol | - | g476.t1 | -
CDP-ethanolamine: diacylglycerol ethanolamine phosphotransferase (18:1(11Z)/18:1(9Z)) | 1,2-Diacyl-sn-glycerol (1-(11Z)-octadecenoyl,2-(9Z)-octadecenoyl, 18:1(11Z)/18:1(9Z)) + CDPethanolamine -> CMP + H+ + phosphatidylethanolamine (18:1(11Z)/18:1(9Z)) | cytosol | - | g433.t1 | -
phospholipase A2 (18:1(11Z)/18:1(9Z)) | H2O + phosphatidylethanolamine (18:1(11Z)/18:1(9Z)) -> 1-Acyl-sn-glycero-3-phosphoethanolamine (18:1(11Z)) + H+ + octadecenoate (18:1(9Z)) | cytosol | - | OLD_iCre_Cre02.g095000.t1.2 or g10618.t1 or g11072.t1 or g11688.t1 or g11826.t1 or g127.t1 or g2440.t1 or g6011.t1 or g633.t1 or g6951.t1 | -
1-acylglycerophosphoethanolamine O-acyltransferase (18:1(11Z)/18:1(9Z)) | 1-Acyl-sn-glycero-3-phosphoethanolamine (18:1(11Z)) + (9Z)-octadecenoyl-coa -> CoA + phosphatidylethanolamine (18:1(11Z)/18:1(9Z)) | cytosol | - | g13926.t1 or g2579.t1 or g11166.t1 or g17728.t1 or g18436.t1 or g5217.t1 or g9368.t1 or g5217.t1 or g9368.t1 | -
phospholipase D (18:1(11Z)/18:1(9Z)) | H2O + phosphatidylethanolamine (18:1(11Z)/18:1(9Z)) -> Ethanolamine + H+ + 1-(11Z)-octadecenoyl,2-(9Z)-octadecenoyl-sn-glycerol 3-phosphate | cytosol | - | g476.t1 | -
1-acylglycerophosphoethanolamine O-acyltransferase (18:1(11Z)/18:2(9Z,12Z)) | 1-Acyl-sn-glycero-3-phosphoethanolamine (18:1(11Z)) + linoleic coenzyme A -> CoA + phosphatidylethanolamine (18:1(11Z)/18:2(9Z,12Z)) | cytosol | - | g13926.t1 or g2579.t1 or g11166.t1 or g17728.t1 or g18436.t1 or g5217.t1 or g9368.t1 or g5217.t1 or g9368.t1 | -
phospholipase A2 (18:1(11Z)/18:2(9Z,12Z)) | H2O + phosphatidylethanolamine (18:1(11Z)/18:2(9Z,12Z)) -> 1-Acyl-sn-glycero-3-phosphoethanolamine (18:1(11Z)) + H+ + linoleic acid (all cis C18:2) n-6 | cytosol | - | OLD_iCre_Cre02.g095000.t1.2 or g10618.t1 or g11072.t1 or g11688.t1 or g11826.t1 or g127.t1 or g2440.t1 or g6011.t1 or g633.t1 or g6951.t1 | -
1-acylglycerophosphoethanolamine O-acyltransferase (18:1(11Z)/18:3(5Z,12Z,15Z)) | 1-Acyl-sn-glycero-3-phosphoethanolamine (18:1(11Z)) + pinolenyl-coa -> CoA + phosphatidylethanolamine (18:1(11Z)/18:3(5Z,9Z,12Z)) | cytosol | - | g13926.t1 or g2579.t1 or g11166.t1 or g17728.t1 or g18436.t1 or g5217.t1 or g9368.t1 or g5217.t1 or g9368.t1 | -
phospholipase A2 (18:1(11Z)/18:3(5Z,12Z,15Z)) | H2O + phosphatidylethanolamine (18:1(11Z)/18:3(5Z,9Z,12Z)) -> 1-Acyl-sn-glycero-3-phosphoethanolamine (18:1(11Z)) + H+ + pinolenic acid (18:3(5Z,9Z,12Z)) | cytosol | - | OLD_iCre_Cre02.g095000.t1.2 or g10618.t1 or g11072.t1 or g11688.t1 or g11826.t1 or g127.t1 or g2440.t1 or g6011.t1 or g633.t1 or g6951.t1 | -
1-acylglycerophosphoethanolamine O-acyltransferase (18:1(11Z)/18:4(5Z,9Z,12Z,15Z)) | 1-Acyl-sn-glycero-3-phosphoethanolamine (18:1(11Z)) + coniferonyl-coa -> CoA + phosphatidylethanolamine (18:1(11Z)/18:4(5Z,9Z,12Z,15Z)) | cytosol | - | g13926.t1 or g2579.t1 or g11166.t1 or g17728.t1 or g18436.t1 or g5217.t1 or g9368.t1 or g5217.t1 or g9368.t1 | -
phospholipase A2 (18:1(11Z)/18:4(5Z,9Z,12Z,15Z)) | H2O + phosphatidylethanolamine (18:1(11Z)/18:4(5Z,9Z,12Z,15Z)) -> 1-Acyl-sn-glycero-3-phosphoethanolamine (18:1(11Z)) + coniferonic acid (18:4(5Z,9Z,12Z,15Z)) | cytosol | - | OLD_iCre_Cre02.g095000.t1.2 or g10618.t1 or g11072.t1 or g11688.t1 or g11826.t1 or g127.t1 or g2440.t1 or g6011.t1 or g633.t1 or g6951.t1 | -
lysophospholipase (18:1(11Z)) | 1-Acyl-sn-glycero-3-phosphoethanolamine (18:1(11Z)) + H2O -> sn-Glycero-3-phosphoethanolamine + H+ + octadecenoate (18:1(11Z)) | cytosol | - | g14169.t1 or g14385.t1 or g15065.t1 or g17712.t1 or g3329.t1 or g10618.t1 or g11072.t1 or g11688.t1 or g11826.t1 or g127.t1 or g2440.t1 or g6011.t1 or g633.t1 or g6951.t1 | -
phospholipase D (18:1(11Z)/18:4(5Z,9Z,12Z,15Z)) | H2O + phosphatidylethanolamine (18:1(11Z)/18:4(5Z,9Z,12Z,15Z)) -> Ethanolamine + H+ + 1-(11Z)-octadecenoyl,2-(5Z,9Z,12Z,15Z)-octadecatetraenoyl-sn-glycerol 3-phosphate | cytosol | - | g476.t1 | -
phospholipase D (18:1(11Z)/18:3(5Z,12Z,15Z)) | H2O + phosphatidylethanolamine (18:1(11Z)/18:3(5Z,9Z,12Z)) -> Ethanolamine + H+ + 1-(11Z)-octadecenoyl,2-(5Z,9Z,12Z)-octadecatrienoyl-sn-glycerol 3-phosphate | cytosol | - | g476.t1 | -
phospholipase D (18:1(11Z)/18:2(9Z,12Z)) | H2O + phosphatidylethanolamine (18:1(11Z)/18:2(9Z,12Z)) -> Ethanolamine + H+ + 1-(11Z)-octadecenoyl,2-(9Z,12Z)-octadecadienoyl-sn-glycerol 3-phosphate | cytosol | - | g476.t1 | -
CDP-ethanolamine: diacylglycerol ethanolamine phosphotransferase (18:1(9Z)/18:1(9Z)) | 1,2-Diacyl-sn-glycerol (1,2-di-(9Z)-octadecenoyl, 18:1(9Z)/18:1(9Z)) + CDPethanolamine -> CMP + H+ + phosphatidylethanolamine (18:1(9Z)/18:1(9Z)) | cytosol | - | g433.t1 | -
phospholipase A2 (18:1(9Z)/18:1(9Z)) | H2O + phosphatidylethanolamine (18:1(9Z)/18:1(9Z)) -> 1-Acyl-sn-glycero-3-phosphoethanolamine (18:1(9Z)) + H+ + octadecenoate (18:1(9Z)) | cytosol | - | OLD_iCre_Cre02.g095000.t1.2 or g10618.t1 or g11072.t1 or g11688.t1 or g11826.t1 or g127.t1 or g2440.t1 or g6011.t1 or g633.t1 or g6951.t1 | -
1-acylglycerophosphoethanolamine O-acyltransferase (18:1(9Z)/18:1(9Z)) | 1-Acyl-sn-glycero-3-phosphoethanolamine (18:1(9Z)) + (9Z)-octadecenoyl-coa -> CoA + phosphatidylethanolamine (18:1(9Z)/18:1(9Z)) | cytosol | - | g13926.t1 or g2579.t1 or g11166.t1 or g17728.t1 or g18436.t1 or g5217.t1 or g9368.t1 or g5217.t1 or g9368.t1 | -
phospholipase D (18:1(9Z)/18:1(9Z)) | H2O + phosphatidylethanolamine (18:1(9Z)/18:1(9Z)) -> Ethanolamine + H+ + 1,2-di-(9Z)-octadecenoyl-sn-glycerol 3-phosphate | cytosol | - | g476.t1 | -
1-acylglycerophosphoethanolamine O-acyltransferase (18:1(9Z)/18:2(9Z,12Z)) | 1-Acyl-sn-glycero-3-phosphoethanolamine (18:1(9Z)) + linoleic coenzyme A -> CoA + phosphatidylethanolamine (18:1(9Z)/18:2(9Z,12Z)) | cytosol | - | g13926.t1 or g2579.t1 or g11166.t1 or g17728.t1 or g18436.t1 or g5217.t1 or g9368.t1 or g5217.t1 or g9368.t1 | -
phospholipase A2 (18:1(9Z)/18:2(9Z,12Z)) | H2O + phosphatidylethanolamine (18:1(9Z)/18:2(9Z,12Z)) -> 1-Acyl-sn-glycero-3-phosphoethanolamine (18:1(9Z)) + H+ + linoleic acid (all cis C18:2) n-6 | cytosol | - | OLD_iCre_Cre02.g095000.t1.2 or g10618.t1 or g11072.t1 or g11688.t1 or g11826.t1 or g127.t1 or g2440.t1 or g6011.t1 or g633.t1 or g6951.t1 | -
1-acylglycerophosphoethanolamine O-acyltransferase (18:1(9Z)/18:3(5Z,12Z,15Z)) | 1-Acyl-sn-glycero-3-phosphoethanolamine (18:1(9Z)) + pinolenyl-coa -> CoA + phosphatidylethanolamine (18:1(9Z)/18:3(5Z,9Z,12Z)) | cytosol | - | g13926.t1 or g2579.t1 or g11166.t1 or g17728.t1 or g18436.t1 or g5217.t1 or g9368.t1 or g5217.t1 or g9368.t1 | -
phospholipase A2 (18:1(9Z)/18:3(5Z,12Z,15Z)) | H2O + phosphatidylethanolamine (18:1(9Z)/18:3(5Z,9Z,12Z)) -> 1-Acyl-sn-glycero-3-phosphoethanolamine (18:1(9Z)) + H+ + pinolenic acid (18:3(5Z,9Z,12Z)) | cytosol | - | OLD_iCre_Cre02.g095000.t1.2 or g10618.t1 or g11072.t1 or g11688.t1 or g11826.t1 or g127.t1 or g2440.t1 or g6011.t1 or g633.t1 or g6951.t1 | -
1-acylglycerophosphoethanolamine O-acyltransferase (18:1(9Z)/18:4(5Z,9Z,12Z,15Z)) | 1-Acyl-sn-glycero-3-phosphoethanolamine (18:1(9Z)) + coniferonyl-coa -> CoA + phosphatidylethanolamine (18:1(9Z)/18:4(5Z,9Z,12Z,15Z)) | cytosol | - | g13926.t1 or g2579.t1 or g11166.t1 or g17728.t1 or g18436.t1 or g5217.t1 or g9368.t1 or g5217.t1 or g9368.t1 | -
phospholipase A2 (18:1(9Z)/18:4(5Z,9Z,12Z,15Z)) | H2O + phosphatidylethanolamine (18:1(9Z)/18:4(5Z,9Z,12Z,15Z)) -> 1-Acyl-sn-glycero-3-phosphoethanolamine (18:1(9Z)) + coniferonic acid (18:4(5Z,9Z,12Z,15Z)) | cytosol | - | OLD_iCre_Cre02.g095000.t1.2 or g10618.t1 or g11072.t1 or g11688.t1 or g11826.t1 or g127.t1 or g2440.t1 or g6011.t1 or g633.t1 or g6951.t1 | -
lysophospholipase (18:1(9Z)) | 1-Acyl-sn-glycero-3-phosphoethanolamine (18:1(9Z)) + H2O -> sn-Glycero-3-phosphoethanolamine + H+ + octadecenoate (18:1(9Z)) | cytosol | - | g14169.t1 or g14385.t1 or g15065.t1 or g17712.t1 or g3329.t1 or g10618.t1 or g11072.t1 or g11688.t1 or g11826.t1 or g127.t1 or g2440.t1 or g6011.t1 or g633.t1 or g6951.t1 | -
phospholipase D (18:1(9Z)/18:4(5Z,9Z,12Z,15Z)) | H2O + phosphatidylethanolamine (18:1(9Z)/18:4(5Z,9Z,12Z,15Z)) -> Ethanolamine + H+ + 1-(9Z)-octadecenoyl,2-(5Z,9Z,12Z,15Z)-octadecatetraenoyl-sn-glycerol 3-phosphate | cytosol | - | g476.t1 | -
phospholipase D (18:1(9Z)/18:3(5Z,12Z,15Z)) | H2O + phosphatidylethanolamine (18:1(9Z)/18:3(5Z,9Z,12Z)) -> Ethanolamine + H+ + 1-(9Z)-octadecenoyl,2-(5Z,9Z,12Z)-octadecatrienoyl-sn-glycerol 3-phosphate | cytosol | - | g476.t1 | -
phospholipase D (18:1(9Z)/18:2(9Z,12Z)) | H2O + phosphatidylethanolamine (18:1(9Z)/18:2(9Z,12Z)) -> Ethanolamine + H+ + 1-(9Z)-octadecenoyl,2-(9Z,12Z)-octadecadienoyl-sn-glycerol 3-phosphate | cytosol | - | g476.t1 | -
1-acylglycerophosphoethanolamine O-acyltransferase (18:2(9Z,12Z)/18:3(5Z,12Z,15Z)) | 1-Acyl-sn-glycero-3-phosphoethanolamine (18:2(9Z,12Z)) + pinolenyl-coa -> CoA + phosphatidylethanolamine (18:2(9Z,12Z)/18:3(5Z,9Z,12Z)) | cytosol | - | g13926.t1 or g2579.t1 or g11166.t1 or g17728.t1 or g18436.t1 or g5217.t1 or g9368.t1 or g5217.t1 or g9368.t1 | -
phospholipase A2 (18:2(9Z,12Z)/18:3(5Z,12Z,15Z)) | H2O + phosphatidylethanolamine (18:2(9Z,12Z)/18:3(5Z,9Z,12Z)) -> 1-Acyl-sn-glycero-3-phosphoethanolamine (18:2(9Z,12Z)) + H+ + pinolenic acid (18:3(5Z,9Z,12Z)) | cytosol | - | OLD_iCre_Cre02.g095000.t1.2 or g10618.t1 or g11072.t1 or g11688.t1 or g11826.t1 or g127.t1 or g2440.t1 or g6011.t1 or g633.t1 or g6951.t1 | -
lysophospholipase (18:2(9Z,12Z)) | 1-Acyl-sn-glycero-3-phosphoethanolamine (18:2(9Z,12Z)) + H2O -> sn-Glycero-3-phosphoethanolamine + H+ + linoleic acid (all cis C18:2) n-6 | cytosol | - | g14169.t1 or g14385.t1 or g15065.t1 or g17712.t1 or g3329.t1 or g10618.t1 or g11072.t1 or g11688.t1 or g11826.t1 or g127.t1 or g2440.t1 or g6011.t1 or g633.t1 or g6951.t1 | -
phospholipase D (18:2(9Z,12Z)/18:3(5Z,12Z,15Z)) | H2O + phosphatidylethanolamine (18:2(9Z,12Z)/18:3(5Z,9Z,12Z)) -> Ethanolamine + H+ + 1-(9Z,12Z)-octadecadienoyl,2-(5Z,9Z,12Z)-octadecatrienoyl-sn-glycerol 3-phosphate | cytosol | - | g476.t1 | -

Genes: g13926.t1, g2579.t1, g11166.t1, g17728.t1, g18436.t1, g5217.t1, g9368.t1, g3185.t1, g9748.t1, g816.t1, g7759.t1, g6151.t1, g433.t1, g12311.t1, g14226.t1, g18146.t1, g7678.t1, g7826.t1, g9913.t1, g5019.t1, g5151.t1, g9162.t1, g6588.t1, g13649.t1, g13650.t1, g14785.t1, g17622.t1, g2659.t1, g5222.t1, g14054.t1, g12918.t1, g14169.t1, g14385.t1, g15065.t1, g17712.t1, g3329.t1, g10618.t1, g11072.t1, g11688.t1, g11826.t1, g127.t1, g2440.t1, g6011.t1, g633.t1, g6951.t1, g443.t1, g832.t1, g1357.t1, g6355.t1, g10393.t1, g6176.t1, g3664.t1, g11429.t1, g4562.t1, g3782.t1, g6057.t1, g7404.t1, OLD_iCre_Cre02.g095000.t1.2, g476.t1, g4652.t1